One subsystem of JX_bin_40_pep (JianfengLiu1/Biohydrogen_GEMs_iMeta), a genome-scale metabolic model of an organism or community that the file does not name: 7 reactions.
The model file names no subsystems; reactions are grouped by the subsystem or pathway that their identifiers have in BiGG, VMH, KEGG or MetaCyc, so a group may be only a fragment of its pathway.

- Glycine + O2 → Iminoglycine + Hydrogen peroxide in the cytosol. Glycine oxidase (ThiO), no gene assigned.
- Thiamine biosynthesis intermediate 5 + 1-deoxy-D-xylulose 5-phosphate + Iminoglycine → 2-[(2R,5Z)-2-Carboxy-4-methylthiazol-5(2H)-ylidene]ethyl phosphate + 2 H2O + H+ + Thiamine biosynthesis intermediate 1 in the cytosol. 1-deoxy-D-xylulose 5-phosphate:thiol sulfurtransferase (ThiG), no gene assigned.
- 2-[(2R,5Z)-2-Carboxy-4-methylthiazol-5(2H)-ylidene]ethyl phosphate → 4-Methyl-5-[2-(phosphonooxy)ethyl]-1,3-thiazole-2-carboxylate in the cytosol. Thiazole tautomerase (TenI), no gene assigned.
- 4-Methyl-5-[2-(phosphonooxy)ethyl]-1,3-thiazole-2-carboxylate + 2-Methyl-4-amino-5-hydroxymethylpyrimidine diphosphate + 2 H+ → Thiamin monophosphate + CO2 + Diphosphate in the cytosol. Thiamine-phosphate diphoshorylase, no gene assigned.
- Thiamine biosynthesis intermediate 1 + ATP + H+ → Thiamine biosynthesis intermediate 4 + Diphosphate in the cytosol. ThiS adenylyltransferase sulfur carrier protein, no gene assigned.
- Thiamine biosynthesis intermediate 4 + IscS with bound sulfur + NADPH → AMP + Thiamine biosynthesis intermediate 2 + NADP+ + Thiamine biosynthesis intermediate 5 in the cytosol. Thiamine biosynthesis step ThiI, no gene assigned.
- Thiamine biosynthesis intermediate 2 + L-Cysteine → IscS with bound sulfur + L-Alanine + H+ in the cytosol. Cysteine desulfurase, no gene assigned.

Subsystem: Cofactor biosynthesis: Thiamine (B1)